One subsystem of Model Exported from COBRA Toolbox (emilpaulitz/PCM), a genome-scale metabolic model of an organism or community that the file does not name: 8 reactions and 70 genes (part 7 of 68).

(continued) AtCg00300 and AtCg00550 and AtCg00560 and AtCg00570 and AtCg00580 and AtCg00690 and AtCg00700) or (ATTanz_1_CG10110 and ATTanz_1_CG10540 and ATTanz_1_CG11260 and ATTanz_1_CG11450 and ATTanz_1_1G15490 and ATTanz_1_1G42390 and ATTanz_1_1G59910 and ATTanz_1_1G70640 and ATTanz_1_2G14190 and ATTanz_1_2G29960 and ATTanz_1_3G30260 and ATTanz_1_4G28350 and ATTanz_1_5G66040 and AtCg00070 and AtCg00080 and AtCg00220 and AtCg00270 and AtCg00300 and AtCg00550 and AtCg00560 and AtCg00570 and AtCg00580 and AtCg00690 and AtCg00700) or (ATTanz_1_CG10110 and ATTanz_1_CG10540 and ATTanz_1_CG11250 and ATTanz_1_CG11460 and ATTanz_1_1G15490 and ATTanz_1_1G42390 and ATTanz_1_1G59910 and ATTanz_1_1G70640 and ATTanz_1_2G14190 and ATTanz_1_2G29960 and ATTanz_1_3G30260 and ATTanz_1_4G28350 and ATTanz_1_5G66040 and AtCg00070 and AtCg00080 and AtCg00220 and AtCg00270 and AtCg00300 and AtCg00550 and AtCg00560 and AtCg00570 and AtCg00580 and AtCg00690 and AtCg00700) or (ATTanz_1_CG10110 and ATTanz_1_CG10430 and ATTanz_1_CG11250 and ATTanz_1_CG11570 and ATTanz_1_1G15490 and ATTanz_1_1G42390 and ATTanz_1_1G59910 and ATTanz_1_1G70640 and ATTanz_1_2G14190 and ATTanz_1_2G29960 and ATTanz_1_3G30260 and ATTanz_1_4G28350 and ATTanz_1_5G66040 and AtCg00070 and AtCg00080 and AtCg00220 and AtCg00270 and AtCg00300 and AtCg00550 and AtCg00560 and AtCg00570 and AtCg00580 and AtCg00690 and AtCg00700) or (ATTanz_1_CG10040 and ATTanz_1_CG10500 and ATTanz_1_CG11250 and ATTanz_1_CG11570 and ATTanz_1_1G15490 and ATTanz_1_1G42390 and ATTanz_1_1G59910 and ATTanz_1_1G70640 and ATTanz_1_2G14190 and ATTanz_1_2G29960 and ATTanz_1_3G30260 and ATTanz_1_4G28350 and ATTanz_1_5G66040 and AtCg00070 and AtCg00080 and AtCg00220 and AtCg00270 and AtCg00300 and AtCg00550 and AtCg00560 and AtCg00570 and AtCg00580 and AtCg00690 and AtCg00700) or (ATTanz_1_CG10360 and ATTanz_1_CG10500 and ATTanz_1_CG11040 and ATTanz_1_CG11450 and ATTanz_1_1G15490 and ATTanz_1_1G42390 and ATTanz_1_1G59910 and ATTanz_1_1G70640 and ATTanz_1_2G14190 and ATTanz_1_2G29960 and ATTanz_1_3G30260 and ATTanz_1_4G28350 and ATTanz_1_5G66040 and AtCg00070 and AtCg00080 and AtCg00220 and AtCg00270 and AtCg00300 and AtCg00550 and AtCg00560 and AtCg00570 and AtCg00580 and AtCg00690 and AtCg00700) or (ATTanz_1_CG10360 and ATTanz_1_CG10500 and ATTanz_1_CG11030 and ATTanz_1_CG11460 and ATTanz_1_1G15490 and ATTanz_1_1G42390 and ATTanz_1_1G59910 and ATTanz_1_1G70640 and ATTanz_1_2G14190 and ATTanz_1_2G29960 and ATTanz_1_3G30260 and ATTanz_1_4G28350 and ATTanz_1_5G66040 and AtCg00070 and AtCg00080 and AtCg00220 and AtCg00270 and AtCg00300 and AtCg00550 and AtCg00560 and AtCg00570 and AtCg00580 and AtCg00690 and AtCg00700) or (ATTanz_1_CG10300 and ATTanz_1_CG10540 and ATTanz_1_CG11250 and ATTanz_1_CG11260 and ATTanz_1_1G15490 and ATTanz_1_1G42390 and ATTanz_1_1G59910 and ATTanz_1_1G70640 and ATTanz_1_2G14190 and ATTanz_1_2G29960 and ATTanz_1_3G30260 and ATTanz_1_4G28350 and ATTanz_1_5G66040 and AtCg00070 and AtCg00080 and AtCg00220 and AtCg00270 and AtCg00300 and AtCg00550 and AtCg00560 and AtCg00570 and AtCg00580 and AtCg00690 and AtCg00700) or (ATTanz_1_CG10300 and ATTanz_1_CG10540 and ATTanz_1_CG11160 and ATTanz_1_CG11350 and ATTanz_1_1G15490 and ATTanz_1_1G42390 and ATTanz_1_1G59910 and ATTanz_1_1G70640 and ATTanz_1_2G14190 and ATTanz_1_2G29960 and ATTanz_1_3G30260 and ATTanz_1_4G28350 and ATTanz_1_5G66040 and AtCg00070 and AtCg00080 and AtCg00220 and AtCg00270 and AtCg00300 and AtCg00550 and AtCg00560 and AtCg00570 and AtCg00580 and AtCg00690 and AtCg00700) or (ATTanz_1_CG10300 and ATTanz_1_CG10540 and ATTanz_1_CG11150 and ATTanz_1_CG11360 and ATTanz_1_1G15490 and ATTanz_1_1G42390 and ATTanz_1_1G59910 and ATTanz_1_1G70640 and ATTanz_1_2G14190 and ATTanz_1_2G29960 and ATTanz_1_3G30260 and ATTanz_1_4G28350 and ATTanz_1_5G66040 and AtCg00070 and AtCg00080 and AtCg00220 and AtCg00270 and AtCg00300 and AtCg00550 and AtCg00560 and AtCg00570 and AtCg00580 and AtCg00690 and AtCg00700) or (ATTanz_1_CG10110 and ATTanz_1_CG10430 and ATTanz_1_CG11360 and ATTanz_1_CG11450 and ATTanz_1_1G15490 and ATTanz_1_1G42390 and ATTanz_1_1G59910 and ATTanz_1_1G70640 and ATTanz_1_2G14190 and ATTanz_1_2G29960 and ATTanz_1_3G30260 and ATTanz_1_4G28350 and ATTanz_1_5G66040 and AtCg00070 and AtCg00080 and AtCg00220 and AtCg00270 and AtCg00300 and AtCg00550 and AtCg00560 and AtCg00570 and AtCg00580 and AtCg00690 and AtCg00700) or (ATTanz_1_CG10110 and ATTanz_1_CG10430 and ATTanz_1_CG11350 and ATTanz_1_CG11460 and ATTanz_1_1G15490 and ATTanz_1_1G42390 and ATTanz_1_1G59910 and ATTanz_1_1G70640 and ATTanz_1_2G14190 and ATTanz_1_2G29960 and ATTanz_1_3G30260 and ATTanz_1_4G28350 and ATTanz_1_5G66040 and AtCg00070 and AtCg00080 and AtCg00220 and AtCg00270 and AtCg00300 and AtCg00550 and AtCg00560 and AtCg00570 and AtCg00580 and AtCg00690 and AtCg00700) or (ATTanz_1_CG10040 and ATTanz_1_CG10590 and ATTanz_1_CG11150 and ATTanz_1_CG11570 and ATTanz_1_1G15490 and ATTanz_1_1G42390 and ATTanz_1_1G59910 and ATTanz_1_1G70640 and ATTanz_1_2G14190 and ATTanz_1_2G29960 and ATTanz_1_3G30260 and ATTanz_1_4G28350 and ATTanz_1_5G66040 and AtCg00070 and AtCg00080 and AtCg00220 and AtCg00270 and AtCg00300 and AtCg00550 and AtCg00560 and AtCg00570 and AtCg00580 and AtCg00690 and AtCg00700) or (ATTanz_1_CG10040 and ATTanz_1_CG10500 and ATTanz_1_CG11360 and ATTanz_1_CG11450 and ATTanz_1_1G15490 and ATTanz_1_1G42390 and ATTanz_1_1G59910 and ATTanz_1_1G70640 and ATTanz_1_2G14190 and ATTanz_1_2G29960 and ATTanz_1_3G30260 and ATTanz_1_4G28350 and ATTanz_1_5G66040 and AtCg00070 and AtCg00080 and AtCg00220 and AtCg00270 and AtCg00300 and AtCg00550 and AtCg00560 and AtCg00570 and AtCg00580 and AtCg00690 and AtCg00700) or (ATTanz_1_CG10040 and ATTanz_1_CG10500 and ATTanz_1_CG11350 and ATTanz_1_CG11460 and ATTanz_1_1G15490 and ATTanz_1_1G42390 and ATTanz_1_1G59910 and ATTanz_1_1G70640 and ATTanz_1_2G14190 and ATTanz_1_2G29960 and ATTanz_1_3G30260 and ATTanz_1_4G28350 and ATTanz_1_5G66040 and AtCg00070 and AtCg00080 and AtCg00220 and AtCg00270 and AtCg00300 and AtCg00550 and AtCg00560 and AtCg00570 and AtCg00580 and AtCg00690 and AtCg00700) or (ATTanz_1_CG10360 and ATTanz_1_CG10590 and ATTanz_1_CG11040 and ATTanz_1_CG11350 and ATTanz_1_1G15490 and ATTanz_1_1G42390 and ATTanz_1_1G59910 and ATTanz_1_1G70640 and ATTanz_1_2G14190 and ATTanz_1_2G29960 and ATTanz_1_3G30260 and ATTanz_1_4G28350 and ATTanz_1_5G66040 and AtCg00070 and AtCg00080 and AtCg00220 and AtCg00270 and AtCg00300 and AtCg00550 and AtCg00560 and AtCg00570 and AtCg00580 and AtCg00690 and AtCg00700) or (ATTanz_1_CG10360 and ATTanz_1_CG10590 and ATTanz_1_CG11030 and ATTanz_1_CG11360 and ATTanz_1_1G15490 and ATTanz_1_1G42390 and ATTanz_1_1G59910 and ATTanz_1_1G70640 and ATTanz_1_2G14190 and ATTanz_1_2G29960 and ATTanz_1_3G30260 and ATTanz_1_4G28350 and ATTanz_1_5G66040 and AtCg00070 and AtCg00080 and AtCg00220 and AtCg00270 and AtCg00300 and AtCg00550 and AtCg00560 and AtCg00570 and AtCg00580 and AtCg00690 and AtCg00700) or (ATTanz_1_CG10360 and ATTanz_1_CG10590 and ATTanz_1_CG10940 and ATTanz_1_CG11450 and ATTanz_1_1G15490 and ATTanz_1_1G42390 and ATTanz_1_1G59910 and ATTanz_1_1G70640 and ATTanz_1_2G14190 and ATTanz_1_2G29960 and ATTanz_1_3G30260 and ATTanz_1_4G28350 and ATTanz_1_5G66040 and AtCg00070 and AtCg00080 and AtCg00220 and AtCg00270 and AtCg00300 and AtCg00550 and AtCg00560 and AtCg00570 and AtCg00580 and AtCg00690 and AtCg00700) or (ATTanz_1_CG10360 and ATTanz_1_CG10590 and ATTanz_1_CG10930 and ATTanz_1_CG11460 and ATTanz_1_1G15490 and ATTanz_1_1G42390 and ATTanz_1_1G59910 and ATTanz_1_1G70640 and ATTanz_1_2G14190 and ATTanz_1_2G29960 and ATTanz_1_3G30260 and ATTanz_1_4G28350 and ATTanz_1_5G66040 and AtCg00070 and AtCg00080 and AtCg00220 and AtCg00270 and AtCg00300 and AtCg00550 and AtCg00560 and AtCg00570 and AtCg00580 and AtCg00690 and AtCg00700) or (ATTanz_1_CG10300 and ATTanz_1_CG10540 and ATTanz_1_CG10930 and ATTanz_1_CG11570 and ATTanz_1_1G15490 and ATTanz_1_1G42390 and ATTanz_1_1G59910 and ATTanz_1_1G70640 and ATTanz_1_2G14190 and ATTanz_1_2G29960 and ATTanz_1_3G30260 and ATTanz_1_4G28350 and ATTanz_1_5G66040 and AtCg00070 and AtCg00080 and AtCg00220 and AtCg00270 and AtCg00300 and AtCg00550 and AtCg00560 and AtCg00570 and AtCg00580 and AtCg00690 and AtCg00700) or (ATTanz_1_CG10300 and ATTanz_1_CG10430 and ATTanz_1_CG11260 and ATTanz_1_CG11350 and ATTanz_1_1G15490 and ATTanz_1_1G42390 and ATTanz_1_1G59910 and ATTanz_1_1G70640 and ATTanz_1_2G14190 and ATTanz_1_2G29960 and ATTanz_1_3G30260 and ATTanz_1_4G28350 and ATTanz_1_5G66040 and AtCg00070 and AtCg00080 and AtCg00220 and AtCg00270 and AtCg00300 and AtCg00550 and AtCg00560 and AtCg00570 and AtCg00580 and AtCg00690 and AtCg00700) or (ATTanz_1_CG10300 and ATTanz_1_CG10430 and ATTanz_1_CG11250 and ATTanz_1_CG11360 and ATTanz_1_1G15490 and ATTanz_1_1G42390 and ATTanz_1_1G59910 and ATTanz_1_1G70640 and ATTanz_1_2G14190 and ATTanz_1_2G29960 and ATTanz_1_3G30260 and ATTanz_1_4G28350 and ATTanz_1_5G66040 and AtCg00070 and AtCg00080 and AtCg00220 and AtCg00270 and AtCg00300 and AtCg00550 and AtCg00560 and AtCg00570 and AtCg00580 and AtCg00690 and AtCg00700) or (ATTanz_1_CG10300 and ATTanz_1_CG10430 and ATTanz_1_CG11160 and ATTanz_1_CG11450 and ATTanz_1_1G15490 and ATTanz_1_1G42390 and ATTanz_1_1G59910 and ATTanz_1_1G70640 and ATTanz_1_2G14190 and ATTanz_1_2G29960 and ATTanz_1_3G30260 and ATTanz_1_4G28350 and ATTanz_1_5G66040 and AtCg00070 and AtCg00080 and AtCg00220 and AtCg00270 and AtCg00300 and AtCg00550 and AtCg00560 and AtCg00570 and AtCg00580 and AtCg00690 and AtCg00700) or (ATTanz_1_CG10300 and ATTanz_1_CG10430 and ATTanz_1_CG11150 and ATTanz_1_CG11460 and ATTanz_1_1G15490 and ATTanz_1_1G42390 and ATTanz_1_1G59910 and ATTanz_1_1G70640 and ATTanz_1_2G14190 and ATTanz_1_2G29960 and ATTanz_1_3G30260 and ATTanz_1_4G28350 and ATTanz_1_5G66040 and AtCg00070 and AtCg00080 and AtCg00220 and AtCg00270 and AtCg00300 and AtCg00550 and AtCg00560 and AtCg00570 and AtCg00580 and AtCg00690 and AtCg00700) or (ATTanz_1_CG10190 and ATTanz_1_CG10540 and ATTanz_1_CG11260 and ATTanz_1_CG11350 and ATTanz_1_1G15490 and ATTanz_1_1G42390 and ATTanz_1_1G59910 and ATTanz_1_1G70640 and ATTanz_1_2G14190 and ATTanz_1_2G29960 and ATTanz_1_3G30260 and ATTanz_1_4G28350 and ATTanz_1_5G66040 and AtCg00070 and AtCg00080 and AtCg00220 and AtCg00270 and AtCg00300 and AtCg00550 and AtCg00560 and AtCg00570 and AtCg00580 and AtCg00690 and AtCg00700) or (ATTanz_1_CG10190 and ATTanz_1_CG10540 and ATTanz_1_CG11250 and ATTanz_1_CG11360 and ATTanz_1_1G15490 and ATTanz_1_1G42390 and ATTanz_1_1G59910 and ATTanz_1_1G70640 and ATTanz_1_2G14190 and ATTanz_1_2G29960 and ATTanz_1_3G30260 and ATTanz_1_4G28350 and ATTanz_1_5G66040 and AtCg00070 and AtCg00080 and AtCg00220 and AtCg00270 and AtCg00300 and AtCg00550 and AtCg00560 and AtCg00570 and AtCg00580 and AtCg00690 and AtCg00700) or (ATTanz_1_CG10190 and ATTanz_1_CG10540 and ATTanz_1_CG11160 and ATTanz_1_CG11450 and ATTanz_1_1G15490 and ATTanz_1_1G42390 and ATTanz_1_1G59910 and ATTanz_1_1G70640 and ATTanz_1_2G14190 and ATTanz_1_2G29960 and ATTanz_1_3G30260 and ATTanz_1_4G28350 and ATTanz_1_5G66040 and AtCg00070 and AtCg00080 and AtCg00220 and AtCg00270 and AtCg00300 and AtCg00550 and AtCg00560 and AtCg00570 and AtCg00580 and AtCg00690 and AtCg00700) or (ATTanz_1_CG10190 and ATTanz_1_CG10540 and ATTanz_1_CG11150 and ATTanz_1_CG11460 and ATTanz_1_1G15490 and ATTanz_1_1G42390 and ATTanz_1_1G59910 and ATTanz_1_1G70640 and ATTanz_1_2G14190 and ATTanz_1_2G29960 and ATTanz_1_3G30260 and ATTanz_1_4G28350 and ATTanz_1_5G66040 and AtCg00070 and AtCg00080 and AtCg00220 and AtCg00270 and AtCg00300 and AtCg00550 and AtCg00560 and AtCg00570 and AtCg00580 and AtCg00690 and AtCg00700) or (ATTanz_1_CG10190 and ATTanz_1_CG10430 and ATTanz_1_CG11150 and ATTanz_1_CG11570 and ATTanz_1_1G15490 and ATTanz_1_1G42390 and ATTanz_1_1G59910 and ATTanz_1_1G70640 and ATTanz_1_2G14190 and ATTanz_1_2G29960 and ATTanz_1_3G30260 and ATTanz_1_4G28350 and ATTanz_1_5G66040 and AtCg00070 and AtCg00080 and AtCg00220 and AtCg00270 and AtCg00300 and AtCg00550 and AtCg00560 and AtCg00570 and AtCg00580 and AtCg00690 and AtCg00700) or (ATTanz_1_CG10040 and ATTanz_1_CG10590 and ATTanz_1_CG11350 and ATTanz_1_CG11360 and ATTanz_1_1G15490 and ATTanz_1_1G42390 and ATTanz_1_1G59910 and ATTanz_1_1G70640 and ATTanz_1_2G14190 and ATTanz_1_2G29960 and ATTanz_1_3G30260 and ATTanz_1_4G28350 and ATTanz_1_5G66040 and AtCg00070 and AtCg00080 and AtCg00220 and AtCg00270 and AtCg00300 and AtCg00550 and AtCg00560 and AtCg00570 and AtCg00580 and AtCg00690 and AtCg00700) or (ATTanz_1_CG10040 and ATTanz_1_CG10590 and ATTanz_1_CG11260 and ATTanz_1_CG11450 and ATTanz_1_1G15490 and ATTanz_1_1G42390 and ATTanz_1_1G59910 and ATTanz_1_1G70640 and ATTanz_1_2G14190 and ATTanz_1_2G29960 and ATTanz_1_3G30260 and ATTanz_1_4G28350 and ATTanz_1_5G66040 and AtCg00070 and AtCg00080 and AtCg00220 and AtCg00270 and AtCg00300 and AtCg00550 and AtCg00560 and AtCg00570 and AtCg00580 and AtCg00690 and AtCg00700) or (ATTanz_1_CG10040 and ATTanz_1_CG10590 and ATTanz_1_CG11250 and ATTanz_1_CG11460 and ATTanz_1_1G15490 and ATTanz_1_1G42390 and ATTanz_1_1G59910 and ATTanz_1_1G70640 and ATTanz_1_2G14190 and ATTanz_1_2G29960 and ATTanz_1_3G30260 and ATTanz_1_4G28350 and ATTanz_1_5G66040 and AtCg00070 and AtCg00080 and AtCg00220 and AtCg00270 and AtCg00300 and AtCg00550 and AtCg00560 and AtCg00570 and AtCg00580 and AtCg00690 and AtCg00700) or (ATTanz_1_CG10300 and ATTanz_1_CG10540 and ATTanz_1_CG11040 and ATTanz_1_CG11450 and ATTanz_1_1G15490 and ATTanz_1_1G42390 and ATTanz_1_1G59910 and ATTanz_1_1G70640 and ATTanz_1_2G14190 and ATTanz_1_2G29960 and ATTanz_1_3G30260 and ATTanz_1_4G28350 and ATTanz_1_5G66040 and AtCg00070 and AtCg00080 and AtCg00220 and AtCg00270 and AtCg00300 and AtCg00550 and AtCg00560 and AtCg00570 and AtCg00580 and AtCg00690 and AtCg00700) or (ATTanz_1_CG10300 and ATTanz_1_CG10540 and ATTanz_1_CG11030 and ATTanz_1_CG11460 and ATTanz_1_1G15490 and ATTanz_1_1G42390 and ATTanz_1_1G59910 and ATTanz_1_1G70640 and ATTanz_1_2G14190 and ATTanz_1_2G29960 and ATTanz_1_3G30260 and ATTanz_1_4G28350 and ATTanz_1_5G66040 and AtCg00070 and AtCg00080 and AtCg00220 and AtCg00270 and AtCg00300 and AtCg00550 and AtCg00560 and AtCg00570 and AtCg00580 and AtCg00690 and AtCg00700) or (ATTanz_1_CG10300 and ATTanz_1_CG10430 and ATTanz_1_CG11030 and ATTanz_1_CG11570 and ATTanz_1_1G15490 and ATTanz_1_1G42390 and ATTanz_1_1G59910 and ATTanz_1_1G70640 and ATTanz_1_2G14190 and ATTanz_1_2G29960 and ATTanz_1_3G30260 and ATTanz_1_4G28350 and ATTanz_1_5G66040 and AtCg00070 and AtCg00080 and AtCg00220 and AtCg00270 and AtCg00300 and AtCg00550 and AtCg00560 and AtCg00570 and AtCg00580 and AtCg00690 and AtCg00700) or (ATTanz_1_CG10190 and ATTanz_1_CG10540 and ATTanz_1_CG11030 and ATTanz_1_CG11570 and ATTanz_1_1G15490 and ATTanz_1_1G42390 and ATTanz_1_1G59910 and ATTanz_1_1G70640 and ATTanz_1_2G14190 and ATTanz_1_2G29960 and ATTanz_1_3G30260 and ATTanz_1_4G28350 and ATTanz_1_5G66040 and AtCg00070 and AtCg00080 and AtCg00220 and AtCg00270 and AtCg00300 and AtCg00550 and AtCg00560 and AtCg00570 and AtCg00580 and AtCg00690 and AtCg00700) or (ATTanz_1_CG10190 and ATTanz_1_CG10430 and ATTanz_1_CG11350 and ATTanz_1_CG11360 and ATTanz_1_1G15490 and ATTanz_1_1G42390 and ATTanz_1_1G59910 and ATTanz_1_1G70640 and ATTanz_1_2G14190 and ATTanz_1_2G29960 and ATTanz_1_3G30260 and ATTanz_1_4G28350 and ATTanz_1_5G66040 and AtCg00070 and AtCg00080 and AtCg00220 and AtCg00270 and AtCg00300 and AtCg00550 and AtCg00560 and AtCg00570 and AtCg00580 and AtCg00690 and AtCg00700) or (ATTanz_1_CG10190 and ATTanz_1_CG10430 and ATTanz_1_CG11260 and ATTanz_1_CG11450 and ATTanz_1_1G15490 and ATTanz_1_1G42390 and ATTanz_1_1G59910 and ATTanz_1_1G70640 and ATTanz_1_2G14190 and ATTanz_1_2G29960 and ATTanz_1_3G30260 and ATTanz_1_4G28350 and ATTanz_1_5G66040 and AtCg00070 and AtCg00080 and AtCg00220 and AtCg00270 and AtCg00300 and AtCg00550 and AtCg00560 and AtCg00570 and AtCg00580 and AtCg00690 and AtCg00700) or (ATTanz_1_CG10190 and ATTanz_1_CG10430 and ATTanz_1_CG11250 and ATTanz_1_CG11460 and ATTanz_1_1G15490 and ATTanz_1_1G42390 and ATTanz_1_1G59910 and ATTanz_1_1G70640 and ATTanz_1_2G14190 and ATTanz_1_2G29960 and ATTanz_1_3G30260 and ATTanz_1_4G28350 and ATTanz_1_5G66040 and AtCg00070 and AtCg00080 and AtCg00220 and AtCg00270 and AtCg00300 and AtCg00550 and AtCg00560 and AtCg00570 and AtCg00580 and AtCg00690 and AtCg00700) or (ATTanz_1_CG10110 and ATTanz_1_CG10500 and ATTanz_1_CG11150 and ATTanz_1_CG11570 and ATTanz_1_1G15490 and ATTanz_1_1G42390 and ATTanz_1_1G59910 and ATTanz_1_1G70640 and ATTanz_1_2G14190 and ATTanz_1_2G29960 and ATTanz_1_3G30260 and ATTanz_1_4G28350 and ATTanz_1_5G66040 and AtCg00070 and AtCg00080 and AtCg00220 and AtCg00270 and AtCg00300 and AtCg00550 and AtCg00560 and AtCg00570 and AtCg00580 and AtCg00690 and AtCg00700) or (ATTanz_1_CG10110 and ATTanz_1_CG10500 and ATTanz_1_CG11350 and ATTanz_1_CG11360 and ATTanz_1_1G15490 and ATTanz_1_1G42390 and ATTanz_1_1G59910 and ATTanz_1_1G70640 and ATTanz_1_2G14190 and ATTanz_1_2G29960 and ATTanz_1_3G30260 and ATTanz_1_4G28350 and ATTanz_1_5G66040 and AtCg00070 and AtCg00080 and AtCg00220 and AtCg00270 and AtCg00300 and AtCg00550 and AtCg00560 and AtCg00570 and AtCg00580 and AtCg00690 and AtCg00700) or (ATTanz_1_CG10110 and ATTanz_1_CG10500 and ATTanz_1_CG11260 and ATTanz_1_CG11450 and ATTanz_1_1G15490 and ATTanz_1_1G42390 and ATTanz_1_1G59910 and ATTanz_1_1G70640 and ATTanz_1_2G14190 and ATTanz_1_2G29960 and ATTanz_1_3G30260 and ATTanz_1_4G28350 and ATTanz_1_5G66040 and AtCg00070 and AtCg00080 and AtCg00220 and AtCg00270 and AtCg00300 and AtCg00550 and AtCg00560 and AtCg00570 and AtCg00580 and AtCg00690 and AtCg00700) or (ATTanz_1_CG10110 and ATTanz_1_CG10500 and ATTanz_1_CG11250 and ATTanz_1_CG11460 and ATTanz_1_1G15490 and ATTanz_1_1G42390 and ATTanz_1_1G59910 and ATTanz_1_1G70640 and ATTanz_1_2G14190 and ATTanz_1_2G29960 and ATTanz_1_3G30260 and ATTanz_1_4G28350 and ATTanz_1_5G66040 and AtCg00070 and AtCg00080 and AtCg00220 and AtCg00270 and AtCg00300 and AtCg00550 and AtCg00560 and AtCg00570 and AtCg00580 and AtCg00690 and AtCg00700) or (ATTanz_1_CG10360 and ATTanz_1_CG10540 and ATTanz_1_CG11160 and ATTanz_1_CG11250 and ATTanz_1_1G15490 and ATTanz_1_1G42390 and ATTanz_1_1G59910 and ATTanz_1_1G70640 and ATTanz_1_2G14190 and ATTanz_1_2G29960 and ATTanz_1_3G30260 and ATTanz_1_4G28350 and ATTanz_1_5G66040 and AtCg00070 and AtCg00080 and AtCg00220 and AtCg00270 and AtCg00300 and AtCg00550 and AtCg00560 and AtCg00570 and AtCg00580 and AtCg00690 and AtCg00700) or (ATTanz_1_CG10360 and ATTanz_1_CG10540 and ATTanz_1_CG11150 and ATTanz_1_CG11260 and ATTanz_1_1G15490 and ATTanz_1_1G42390 and ATTanz_1_1G59910 and ATTanz_1_1G70640 and ATTanz_1_2G14190 and ATTanz_1_2G29960 and ATTanz_1_3G30260 and ATTanz_1_4G28350 and ATTanz_1_5G66040 and AtCg00070 and AtCg00080 and AtCg00220 and AtCg00270 and AtCg00300 and AtCg00550 and AtCg00560 and AtCg00570 and AtCg00580 and AtCg00690 and AtCg00700) or (ATTanz_1_CG10300 and ATTanz_1_CG10500 and ATTanz_1_CG11250 and ATTanz_1_CG11260 and ATTanz_1_1G15490 and ATTanz_1_1G42390 and ATTanz_1_1G59910 and ATTanz_1_1G70640 and ATTanz_1_2G14190 and ATTanz_1_2G29960 and ATTanz_1_3G30260 and ATTanz_1_4G28350 and ATTanz_1_5G66040 and AtCg00070 and AtCg00080 and AtCg00220 and AtCg00270 and AtCg00300 and AtCg00550 and AtCg00560 and AtCg00570 and AtCg00580 and AtCg00690 and AtCg00700) or (ATTanz_1_CG10300 and ATTanz_1_CG10500 and ATTanz_1_CG11160 and ATTanz_1_CG11350 and ATTanz_1_1G15490 and ATTanz_1_1G42390 and ATTanz_1_1G59910 and ATTanz_1_1G70640 and ATTanz_1_2G14190 and ATTanz_1_2G29960 and ATTanz_1_3G30260 and ATTanz_1_4G28350 and ATTanz_1_5G66040 and AtCg00070 and AtCg00080 and AtCg00220 and AtCg00270 and AtCg00300 and AtCg00550 and AtCg00560 and AtCg00570 and AtCg00580 and AtCg00690 and AtCg00700) or (ATTanz_1_CG10300 and ATTanz_1_CG10500 and ATTanz_1_CG11150 and ATTanz_1_CG11360 and ATTanz_1_1G15490 and ATTanz_1_1G42390 and ATTanz_1_1G59910 and ATTanz_1_1G70640 and ATTanz_1_2G14190 and ATTanz_1_2G29960 and ATTanz_1_3G30260 and ATTanz_1_4G28350 and ATTanz_1_5G66040 and AtCg00070 and AtCg00080 and AtCg00220 and AtCg00270 and AtCg00300 and AtCg00550 and AtCg00560 and AtCg00570 and AtCg00580 and AtCg00690 and AtCg00700) or (ATTanz_1_CG10110 and ATTanz_1_CG10590 and ATTanz_1_CG11260 and ATTanz_1_CG11350 and ATTanz_1_1G15490 and ATTanz_1_1G42390 and ATTanz_1_1G59910 and ATTanz_1_1G70640 and ATTanz_1_2G14190 and ATTanz_1_2G29960 and ATTanz_1_3G30260 and ATTanz_1_4G28350 and ATTanz_1_5G66040 and AtCg00070 and AtCg00080 and AtCg00220 and AtCg00270 and AtCg00300 and AtCg00550 and AtCg00560 and AtCg00570 and AtCg00580 and AtCg00690 and AtCg00700) or (ATTanz_1_CG10110 and ATTanz_1_CG10590 and ATTanz_1_CG11250 and ATTanz_1_CG11360 and ATTanz_1_1G15490 and ATTanz_1_1G42390 and ATTanz_1_1G59910 and ATTanz_1_1G70640 and ATTanz_1_2G14190 and ATTanz_1_2G29960 and ATTanz_1_3G30260 and ATTanz_1_4G28350 and ATTanz_1_5G66040 and AtCg00070 and AtCg00080 and AtCg00220 and AtCg00270 and AtCg00300 and AtCg00550 and AtCg00560 and AtCg00570 and AtCg00580 and AtCg00690 and AtCg00700) or (ATTanz_1_CG10110 and ATTanz_1_CG10590 and ATTanz_1_CG11160 and ATTanz_1_CG11450 and ATTanz_1_1G15490 and ATTanz_1_1G42390 and ATTanz_1_1G59910 and ATTanz_1_1G70640 and ATTanz_1_2G14190 and ATTanz_1_2G29960 and ATTanz_1_3G30260 and ATTanz_1_4G28350 and ATTanz_1_5G66040 and AtCg00070 and AtCg00080 and AtCg00220 and AtCg00270 and AtCg00300 and AtCg00550 and AtCg00560 and AtCg00570 and AtCg00580 and AtCg00690 and AtCg00700) or (ATTanz_1_CG10110 and ATTanz_1_CG10590 and ATTanz_1_CG11150 and ATTanz_1_CG11460 and ATTanz_1_1G15490 and ATTanz_1_1G42390 and ATTanz_1_1G59910 and ATTanz_1_1G70640 and ATTanz_1_2G14190 and ATTanz_1_2G29960 and ATTanz_1_3G30260 and ATTanz_1_4G28350 and ATTanz_1_5G66040 and AtCg00070 and AtCg00080 and AtCg00220 and AtCg00270 and AtCg00300 and AtCg00550 and AtCg00560 and AtCg00570 and AtCg00580 and AtCg00690 and AtCg00700) or (ATTanz_1_CG10360 and ATTanz_1_CG10430 and ATTanz_1_CG11250 and ATTanz_1_CG11260 and ATTanz_1_1G15490 and ATTanz_1_1G42390 and ATTanz_1_1G59910 and ATTanz_1_1G70640 and ATTanz_1_2G14190 and ATTanz_1_2G29960 and ATTanz_1_3G30260 and ATTanz_1_4G28350 and ATTanz_1_5G66040 and AtCg00070 and AtCg00080 and AtCg00220 and AtCg00270 and AtCg00300 and AtCg00550 and AtCg00560 and AtCg00570 and AtCg00580 and AtCg00690 and AtCg00700) or (ATTanz_1_CG10360 and ATTanz_1_CG10430 and ATTanz_1_CG11160 and ATTanz_1_CG11350 and ATTanz_1_1G15490 and ATTanz_1_1G42390 and ATTanz_1_1G59910 and ATTanz_1_1G70640 and ATTanz_1_2G14190 and ATTanz_1_2G29960 and ATTanz_1_3G30260 and ATTanz_1_4G28350 and ATTanz_1_5G66040 and AtCg00070 and AtCg00080 and AtCg00220 and AtCg00270 and AtCg00300 and AtCg00550 and AtCg00560 and AtCg00570 and AtCg00580 and AtCg00690 and AtCg00700) or (ATTanz_1_CG10360 and ATTanz_1_CG10430 and ATTanz_1_CG11150 and ATTanz_1_CG11360 and ATTanz_1_1G15490 and ATTanz_1_1G42390 and ATTanz_1_1G59910 and ATTanz_1_1G70640 and ATTanz_1_2G14190 and ATTanz_1_2G29960 and ATTanz_1_3G30260 and ATTanz_1_4G28350 and ATTanz_1_5G66040 and AtCg00070 and AtCg00080 and AtCg00220 and AtCg00270 and AtCg00300 and AtCg00550 and AtCg00560 and AtCg00570 and AtCg00580 and AtCg00690 and AtCg00700) or (ATTanz_1_CG10300 and ATTanz_1_CG10590 and ATTanz_1_CG11160 and ATTanz_1_CG11250 and ATTanz_1_1G15490 and ATTanz_1_1G42390 and ATTanz_1_1G59910 and ATTanz_1_1G70640 and ATTanz_1_2G14190 and ATTanz_1_2G29960 and ATTanz_1_3G30260 and ATTanz_1_4G28350 and ATTanz_1_5G66040 and AtCg00070 and AtCg00080 and AtCg00220 and AtCg00270 and AtCg00300 and AtCg00550 and AtCg00560 and AtCg00570 and AtCg00580 and AtCg00690 and AtCg00700) or (ATTanz_1_CG10300 and ATTanz_1_CG10590 and ATTanz_1_CG11150 and ATTanz_1_CG11260 and ATTanz_1_1G15490 and ATTanz_1_1G42390 and ATTanz_1_1G59910 and ATTanz_1_1G70640 and ATTanz_1_2G14190 and ATTanz_1_2G29960 and ATTanz_1_3G30260 and ATTanz_1_4G28350 and ATTanz_1_5G66040 and AtCg00070 and AtCg00080 and AtCg00220 and AtCg00270 and AtCg00300 and AtCg00550 and AtCg00560 and AtCg00570 and AtCg00580 and AtCg00690 and AtCg00700) or (ATTanz_1_CG10300 and ATTanz_1_CG10500 and ATTanz_1_CG10930 and ATTanz_1_CG11570 and ATTanz_1_1G15490 and ATTanz_1_1G42390 and ATTanz_1_1G59910 and ATTanz_1_1G70640 and ATTanz_1_2G14190 and ATTanz_1_2G29960 and ATTanz_1_3G30260 and ATTanz_1_4G28350 and ATTanz_1_5G66040 and AtCg00070 and AtCg00080 and AtCg00220 and AtCg00270 and AtCg00300 and AtCg00550 and AtCg00560 and AtCg00570 and AtCg00580 and AtCg00690 and AtCg00700) or (ATTanz_1_CG10190 and ATTanz_1_CG10500 and ATTanz_1_CG11260 and ATTanz_1_CG11350 and ATTanz_1_1G15490 and ATTanz_1_1G42390 and ATTanz_1_1G59910 and ATTanz_1_1G70640 and ATTanz_1_2G14190 and ATTanz_1_2G29960 and ATTanz_1_3G30260 and ATTanz_1_4G28350 and ATTanz_1_5G66040 and AtCg00070 and AtCg00080 and AtCg00220 and AtCg00270 and AtCg00300 and AtCg00550 and AtCg00560 and AtCg00570 and AtCg00580 and AtCg00690 and AtCg00700) or (ATTanz_1_CG10190 and ATTanz_1_CG10500 and ATTanz_1_CG11250 and ATTanz_1_CG11360 and ATTanz_1_1G15490 and ATTanz_1_1G42390 and ATTanz_1_1G59910 and ATTanz_1_1G70640 and ATTanz_1_2G14190 and ATTanz_1_2G29960 and ATTanz_1_3G30260 and ATTanz_1_4G28350 and ATTanz_1_5G66040 and AtCg00070 and AtCg00080 and AtCg00220 and AtCg00270 and AtCg00300 and AtCg00550 and AtCg00560 and AtCg00570 and AtCg00580 and AtCg00690 and AtCg00700) or (ATTanz_1_CG10190 and ATTanz_1_CG10500 and ATTanz_1_CG11160 and ATTanz_1_CG11450 and ATTanz_1_1G15490 and ATTanz_1_1G42390 and ATTanz_1_1G59910 and ATTanz_1_1G70640 and ATTanz_1_2G14190 and ATTanz_1_2G29960 and ATTanz_1_3G30260 and ATTanz_1_4G28350 and ATTanz_1_5G66040 and AtCg00070 and AtCg00080 and AtCg00220 and AtCg00270 and AtCg00300 and AtCg00550 and AtCg00560 and AtCg00570 and AtCg00580 and AtCg00690 and AtCg00700) or (ATTanz_1_CG10190 and ATTanz_1_CG10500 and ATTanz_1_CG11150 and ATTanz_1_CG11460 and ATTanz_1_1G15490 and ATTanz_1_1G42390 and ATTanz_1_1G59910 and ATTanz_1_1G70640 and ATTanz_1_2G14190 and ATTanz_1_2G29960 and ATTanz_1_3G30260 and ATTanz_1_4G28350 and ATTanz_1_5G66040 and AtCg00070 and AtCg00080 and AtCg00220 and AtCg00270 and AtCg00300 and AtCg00550 and AtCg00560 and AtCg00570 and AtCg00580 and AtCg00690 and AtCg00700) or (ATTanz_1_CG10110 and ATTanz_1_CG10590 and ATTanz_1_CG11030 and ATTanz_1_CG11570 and ATTanz_1_1G15490 and ATTanz_1_1G42390 and ATTanz_1_1G59910 and ATTanz_1_1G70640 and ATTanz_1_2G14190 and ATTanz_1_2G29960 and ATTanz_1_3G30260 and ATTanz_1_4G28350 and ATTanz_1_5G66040 and AtCg00070 and AtCg00080 and AtCg00220 and AtCg00270 and AtCg00300 and AtCg00550 and AtCg00560 and AtCg00570 and AtCg00580 and AtCg00690 and AtCg00700) or (ATTanz_1_CG10040 and ATTanz_1_CG10540 and ATTanz_1_CG11150 and ATTanz_1_CG11570 and ATTanz_1_1G15490 and ATTanz_1_1G42390 and ATTanz_1_1G59910 and ATTanz_1_1G70640 and ATTanz_1_2G14190 and ATTanz_1_2G29960 and ATTanz_1_3G30260 and ATTanz_1_4G28350 and ATTanz_1_5G66040 and AtCg00070 and AtCg00080 and AtCg00220 and AtCg00270 and AtCg00300 and AtCg00550 and AtCg00560 and AtCg00570 and AtCg00580 and AtCg00690 and AtCg00700) or (ATTanz_1_CG10360 and ATTanz_1_CG10540 and ATTanz_1_CG11040 and ATTanz_1_CG11350 and ATTanz_1_1G15490 and ATTanz_1_1G42390 and ATTanz_1_1G59910 and ATTanz_1_1G70640 and ATTanz_1_2G14190 and ATTanz_1_2G29960 and ATTanz_1_3G30260 and ATTanz_1_4G28350 and ATTanz_1_5G66040 and AtCg00070 and AtCg00080 and AtCg00220 and AtCg00270 and AtCg00300 and AtCg00550 and AtCg00560 and AtCg00570 and AtCg00580 and AtCg00690 and AtCg00700) or (ATTanz_1_CG10360 and ATTanz_1_CG10540 and ATTanz_1_CG11030 and ATTanz_1_CG11360 and ATTanz_1_1G15490 and ATTanz_1_1G42390 and ATTanz_1_1G59910 and ATTanz_1_1G70640 and ATTanz_1_2G14190 and ATTanz_1_2G29960 and ATTanz_1_3G30260 and ATTanz_1_4G28350 and ATTanz_1_5G66040 and AtCg00070 and AtCg00080 and AtCg00220 and AtCg00270 and AtCg00300 and AtCg00550 and AtCg00560 and AtCg00570 and AtCg00580 and AtCg00690 and AtCg00700) or (ATTanz_1_CG10360 and ATTanz_1_CG10540 and ATTanz_1_CG10940 and ATTanz_1_CG11450 and ATTanz_1_1G15490 and ATTanz_1_1G42390 and ATTanz_1_1G59910 and ATTanz_1_1G70640 and ATTanz_1_2G14190 and ATTanz_1_2G29960 and ATTanz_1_3G30260 and ATTanz_1_4G28350 and ATTanz_1_5G66040 and AtCg00070 and AtCg00080 and AtCg00220 and AtCg00270 and AtCg00300 and AtCg00550 and AtCg00560 and AtCg00570 and AtCg00580 and AtCg00690 and AtCg00700) or (ATTanz_1_CG10360 and ATTanz_1_CG10540 and ATTanz_1_CG10930 and ATTanz_1_CG11460 and ATTanz_1_1G15490 and ATTanz_1_1G42390 and ATTanz_1_1G59910 and ATTanz_1_1G70640 and ATTanz_1_2G14190 and ATTanz_1_2G29960 and ATTanz_1_3G30260 and ATTanz_1_4G28350 and ATTanz_1_5G66040 and AtCg00070 and AtCg00080 and AtCg00220 and AtCg00270 and AtCg00300 and AtCg00550 and AtCg00560 and AtCg00570 and AtCg00580 and AtCg00690 and AtCg00700) or (ATTanz_1_CG10360 and ATTanz_1_CG10430 and ATTanz_1_CG10930 and ATTanz_1_CG11570 and ATTanz_1_1G15490 and ATTanz_1_1G42390 and ATTanz_1_1G59910 and ATTanz_1_1G70640 and ATTanz_1_2G14190 and ATTanz_1_2G29960 and ATTanz_1_3G30260 and ATTanz_1_4G28350 and ATTanz_1_5G66040 and AtCg00070 and AtCg00080 and AtCg00220 and AtCg00270 and AtCg00300 and AtCg00550 and AtCg00560 and AtCg00570 and AtCg00580 and AtCg00690 and AtCg00700) or (ATTanz_1_CG10300 and ATTanz_1_CG10500 and ATTanz_1_CG11040 and ATTanz_1_CG11450 and ATTanz_1_1G15490 and ATTanz_1_1G42390 and ATTanz_1_1G59910 and ATTanz_1_1G70640 and ATTanz_1_2G14190 and ATTanz_1_2G29960 and ATTanz_1_3G30260 and ATTanz_1_4G28350 and ATTanz_1_5G66040 and AtCg00070 and AtCg00080 and AtCg00220 and AtCg00270 and AtCg00300 and AtCg00550 and AtCg00560 and AtCg00570 and AtCg00580 and AtCg00690 and AtCg00700) or (ATTanz_1_CG10300 and ATTanz_1_CG10500 and ATTanz_1_CG11030 and ATTanz_1_CG11460 and ATTanz_1_1G15490 and ATTanz_1_1G42390 and ATTanz_1_1G59910 and ATTanz_1_1G70640 and ATTanz_1_2G14190 and ATTanz_1_2G29960 and ATTanz_1_3G30260 and ATTanz_1_4G28350 and ATTanz_1_5G66040 and AtCg00070 and AtCg00080 and AtCg00220 and AtCg00270 and AtCg00300 and AtCg00550 and

Subsystem: Water-water cycle